# Cardiolipin Biosynthesis CL(22:5(4Z,7Z,10Z,13Z,16Z)/20:4(5Z,8Z,11Z,14Z)/22:5(7Z,10Z,13Z,16Z,19Z)/22:5(7Z,10Z,13Z,16Z,19Z)) (SMP0072386, PW073402)

Organism: Mus musculus
Category: Metabolite Pathway / Metabolic
Propagated by homology from SMP0029967

## Description
Cardiolipin (CL) is an important component of the inner mitochondrial membrane where it constitutes about 20% of the total lipid composition. It is essential for the optimal function of numerous enzymes that are involved in mitochondrial energy metabolism (Wikipedia). Cardiolipin biosynthesis occurs mainly in the mitochondria, but there also exists an alternative synthesis route for CDP-diacylglycerol that takes place in the endoplasmic reticulum. This second route may supplement this pathway. All membrane-localized enzymes are coloured dark green in the image. First, dihydroxyacetone phosphate (or glycerone phosphate) from glycolysis is used by the cytosolic enzyme glycerol-3-phosphate dehydrogenase [NAD(+)] to synthesize sn-glycerol 3-phosphate. Second, the mitochondrial outer membrane enzyme glycerol-3-phosphate acyltransferase esterifies an acyl-group to the sn-1 position of sn-glycerol 3-phosphate to form 1-acyl-sn-glycerol 3-phosphate (lysophosphatidic acid or LPA). Third, the enzyme 1-acyl-sn-glycerol-3-phosphate acyltransferase converts LPA into phosphatidic acid (PA or 1,2-diacyl-sn-glycerol 3-phosphate) by esterifying an acyl-group to the sn-2 position of the glycerol backbone. PA is then transferred to the inner mitochondrial membrane to continue cardiolipin synthesis. Fourth, magnesium-dependent phosphatidate cytidylyltransferase catalyzes the conversion of PA into CDP-diacylglycerol. Fifth, CDP-diacylglycerol--glycerol-3-phosphate 3-phosphatidyltransferase synthesizes phosphatidylglycerophosphate (PGP). Sixth, phosphatidylglycerophosphatase and protein-tyrosine phosphatase dephosphorylates PGP to form phosphatidylglycerol (PG). Last, cardiolipin synthase catalyzes the synthesis of cardiolipin by transferring a phosphatidyl group from a second CDP-diacylglycerol to PG. It requires a divalent metal cation cofactor.

## Steps
1. NADH + Dihydroxyacetone phosphate + Hydrogen Ion => NAD + Glycerol 3-phosphate; enzyme: Glycerol-3-phosphate dehydrogenase [NAD(+)], cytoplasmic (Gpd1)
2. Osbondoyl-CoA + Glycerol 3-phosphate => Coenzyme A + LPA(22:5(4Z,7Z,10Z,13Z,16Z)/0:0); enzyme: Glycerol-3-phosphate acyltransferase 1, mitochondrial (Gpam)
3. Arachidonyl-CoA + LPA(22:5(4Z,7Z,10Z,13Z,16Z)/0:0) => Coenzyme A + PA(22:5(4Z,7Z,10Z,13Z,16Z)/20:4(5Z,8Z,11Z,14Z)); enzyme: 1-acyl-sn-glycerol-3-phosphate acyltransferase epsilon (Agpat5)
4. Transport: PA(22:5(4Z,7Z,10Z,13Z,16Z)/20:4(5Z,8Z,11Z,14Z)) [Mitochondrial Outer Membrane] => PA(22:5(4Z,7Z,10Z,13Z,16Z)/20:4(5Z,8Z,11Z,14Z)) [Mitochondrial Inner Membrane]
5. Cytidine triphosphate + PA(22:5(4Z,7Z,10Z,13Z,16Z)/20:4(5Z,8Z,11Z,14Z)) => CDP-DG(22:5(4Z,7Z,10Z,13Z,16Z)/20:4(5Z,8Z,11Z,14Z)) + Pyrophosphate; enzyme: Phosphatidate cytidylyltransferase 2 (Cds2); EC 2.7.7.41
6. CDP-DG(22:5(4Z,7Z,10Z,13Z,16Z)/20:4(5Z,8Z,11Z,14Z)) + Glycerol 3-phosphate => Cytidine monophosphate + PGP(22:5(4Z,7Z,10Z,13Z,16Z)/20:4(5Z,8Z,11Z,14Z)); enzyme: CDP-diacylglycerol--glycerol-3-phosphate 3-phosphatidyltransferase, mitochondrial (Pgs1); EC 2.7.8.5
7. Water + PGP(22:5(4Z,7Z,10Z,13Z,16Z)/20:4(5Z,8Z,11Z,14Z)) => PG(22:5(4Z,7Z,10Z,13Z,16Z)/20:4(5Z,8Z,11Z,14Z)) + Phosphate; enzyme: Phosphatidylglycerophosphatase and protein-tyrosine phosphatase 1 (Ptpmt1)
8. CDP-DG(22:5(7Z,10Z,13Z,16Z,19Z)/22:5(7Z,10Z,13Z,16Z,19Z)) + PG(22:5(4Z,7Z,10Z,13Z,16Z)/20:4(5Z,8Z,11Z,14Z)) => Cytidine monophosphate + CL(22:5(4Z,7Z,10Z,13Z,16Z)/20:4(5Z,8Z,11Z,14Z)/22:5(7Z,10Z,13Z,16Z,19Z)/22:5(7Z,10Z,13Z,16Z,19Z)); enzyme: Cardiolipin synthase (CMP-forming) (Crls1)

## Linked pathways
Glycolysis via Dihydroxyacetone phosphate

## Proteins
Glycerol-3-phosphate acyltransferase 1, mitochondrial (Gpam, Q61586); Phosphatidylglycerophosphatase and protein-tyrosine phosphatase 1 (Ptpmt1, Q66GT5); CDP-diacylglycerol--glycerol-3-phosphate 3-phosphatidyltransferase, mitochondrial (Pgs1, Q8BHF7); Phosphatidate cytidylyltransferase 2 (Cds2, Q99L43); 1-acyl-sn-glycerol-3-phosphate acyltransferase epsilon (Agpat5, Q9D1E8); Cardiolipin synthase (CMP-forming) (Crls1, Q80ZM8); Glycerol-3-phosphate dehydrogenase [NAD(+)], cytoplasmic (Gpd1, P13707)

## Metabolites
Arachidonyl-CoA; CDP-DG(22:5(4Z,7Z,10Z,13Z,16Z)/20:4(5Z,8Z,11Z,14Z)); CDP-DG(22:5(7Z,10Z,13Z,16Z,19Z)/22:5(7Z,10Z,13Z,16Z,19Z)); CL(22:5(4Z,7Z,10Z,13Z,16Z)/20:4(5Z,8Z,11Z,14Z)/22:5(7Z,10Z,13Z,16Z,19Z)/22:5(7Z,10Z,13Z,16Z,19Z)); Coenzyme A; Cytidine monophosphate; Cytidine triphosphate; Dihydroxyacetone phosphate; Glycerol 3-phosphate; Hydrogen Ion; LPA(22:5(4Z,7Z,10Z,13Z,16Z)/0:0); NAD; NADH; Osbondoyl-CoA; PA(22:5(4Z,7Z,10Z,13Z,16Z)/20:4(5Z,8Z,11Z,14Z)); PG(22:5(4Z,7Z,10Z,13Z,16Z)/20:4(5Z,8Z,11Z,14Z)); PGP(22:5(4Z,7Z,10Z,13Z,16Z)/20:4(5Z,8Z,11Z,14Z)); Phosphate; Pyrophosphate; Water

## References
PMID 22409430